One subsystem of AGORA2 Pseudomonas aeruginosa M18, a genome-scale metabolic model of Pseudomonas aeruginosa M18, version 2.01: 4 reactions and 6 genes.
Reactions are grouped by the subsystem they have in other AGORA2 strains.

- Biuret + H2O ⇌ Allophanate + Ammonium in the cytoplasm. biuret amidohydrolase, encoded by WP_003107059.1 or PAM18_RS00095 or PAM18_RS19970 or WP_003120589.1.
- Biuret + H2O + H+ ⇌ CO2 + Ammonium + Urea in the cytoplasm. Biuret amidohydrolase, encoded by WP_003107059.1 or PAM18_RS00095 or PAM18_RS19970 or WP_003120589.1.
- H2O + H+ + Hydroxyatrazine ⇌ Ethylamine + N-Isopropylammelide in the cytoplasm. 4-(Ethylamino)-2-hydroxy-6-(isopropylamino)-1,3,5-triazine ethylaminohydrolase, encoded by PAM18_RS09630 or WP_003091346.1.
- 2-Chloro-4-hydroxy-6-amino-1,3,5-triazine + H2O ⇌ Hydrochloric Acid + Ammelide in the cytoplasm. 4-(Ethylamino)-2-hydroxy-6-(isopropylamino)-1,3,5-triazine ethylaminohydrolase, encoded by PAM18_RS09630 or WP_003091346.1.

Subsystem: Atrazine degradation